One subsystem of Lactobacillus jensenii IM11 (Tjmoutinho/Lactobacillus), a genome-scale metabolic model of Lactobacillus jensenii IM11: 6 reactions and 1 gene.
The model file names no subsystems; reactions are grouped by the subsystem or pathway that their identifiers have in BiGG, VMH, KEGG or MetaCyc, so a group may be only a fragment of its pathway.

- 4-Coumaroyl-CoA + Pelargonin ⇌ CoA + Pelargonidin 3-O-beta-D-glucoside 5-O-(6-coumaroyl-beta-D-glucoside) in the cytosol. hydroxycinnamoyl-CoA:anthocyanidin 3,5-diglucoside 5-O-glucoside-6'''-O-hydroxycinnamoyltransferase (EC 2.3.1.153), encoded by 1434652_._3_._peg_._1544.
- Caffeoyl-CoA + Cyanin ⇌ CoA + Cyanidin 3-glucoside 5-caffeoylglucoside in the cytosol. hydroxycinnamoyl-CoA:anthocyanidin 3,5-diglucoside 5-O-glucoside-6'''-O-hydroxycinnamoyltransferase (EC 2.3.1.153), encoded by 1434652_._3_._peg_._1544.
- Caffeoyl-CoA + Delphin ⇌ CoA + Delphinidin 3-glucoside 5-caffoyl-glucoside in the cytosol. hydroxycinnamoyl-CoA:anthocyanidin 3,5-diglucoside 5-O-glucoside-6'''-O-hydroxycinnamoyltransferase (EC 2.3.1.153), encoded by 1434652_._3_._peg_._1544.
- 4-Coumaroyl-CoA + Delphin ⇌ CoA + Delphinidin 3-O-beta-D-glucoside 5-O-(6-coumaroyl-beta-D-glucoside) in the cytosol. hydroxycinnamoyl-CoA:anthocyanidin 3,5-diglucoside 5-O-glucoside-6'''-O-hydroxycinnamoyltransferase (EC 2.3.1.153), encoded by 1434652_._3_._peg_._1544.
- Caffeoyl-CoA + Pelargonin ⇌ CoA + Pelargonidin 3-glucoside 5-caffeoylglucoside in the cytosol. hydroxycinnamoyl-CoA:anthocyanidin 3,5-diglucoside 5-O-glucoside-6'''-O-hydroxycinnamoyltransferase (EC 2.3.1.153), encoded by 1434652_._3_._peg_._1544.
- 4-Coumaroyl-CoA + Cyanin ⇌ CoA + Cyanidin 3-O-beta-D-glucoside 5-O-(6-coumaroyl-beta-D-glucoside) in the cytosol. hydroxycinnamoyl-CoA:anthocyanidin 3,5-diglucoside 5-O-glucoside-6'''-O-hydroxycinnamoyltransferase (EC 2.3.1.153), encoded by 1434652_._3_._peg_._1544.

Subsystem: Anthocyanin biosynthesis